One subsystem of Path2Models BMID000000141101, a genome-scale metabolic model of Streptococcus pyogenes serotype M6 (strain ATCC BAA-946 / MGAS10394): 20 reactions and 38 genes.
The model assigns no subsystems; reactions are grouped by the KEGG pathway of their KEGG reaction, so a group may be only a fragment of its pathway. Arrows are two-way because the pipeline did not curate directions.

1. Acetyl-CoA:acetyl-CoA C-acetyltransferase, EC 2.3.1.16, 2.3.1.9
   CoA + acetoacetyl-CoA(4-) <=> 2 acetyl-CoA(4-)  (intracellular)
   Genes: M6_Spy0166 or M6_Spy0466 or M6_Spy1390
   KEGG R00238

2. acetyl-CoA:phosphate acetyltransferase, EC 2.3.1.8
   CoA + acetyl phosphate(2-) <=> acetyl-CoA(4-) + phosphate  (intracellular)
   Genes: M6_Spy0848 or MetaCyc_GHNO_908_MONOMER
   KEGG R00230

3. Acetyl-CoA:carbon-dioxide ligase (ADP-forming), EC 6.4.1.2
   H(+) + malonyl-CoA(5-) + ADP + phosphate <=> acetyl-CoA(4-) + ATP + bicarbonate  (intracellular)
   Genes: M6_Spy1478 or M6_Spy1479 or M6_Spy1480 or M6_Spy1482
   KEGG R00742

4. Pyruvate:carbon-dioxide ligase (ADP-forming), EC 6.4.1.1
   pyruvate + ATP + bicarbonate <=> H(+) + oxaloacetate + ADP + phosphate  (intracellular)
   Genes: M6_Spy0883 or M6_Spy0898
   KEGG R00344

5. phosphate:oxaloacetate carboxy-lyase (adding phosphate;phosphoenolpyruvate-forming), EC 4.1.1.31
   H(+) + oxaloacetate + phosphate <=> CO(2) + H2O + phosphoenolpyruvate  (intracellular)
   Genes: M6_Spy0526
   KEGG R00345

6. pyruvate:ferredoxin 2-oxidoreductase (CoA-acetylating), EC 1.2.7.-, 1.2.7.1
   H(+) + CO(2) + reduced ferredoxin + acetyl-CoA(4-) <=> CoA + oxidized ferredoxin + pyruvate  (intracellular)
   Genes: M6_Spy0776 or M6_Spy0777 or M6_Spy0778 or M6_Spy0779 or M6_Spy1581 or M6_Spy1743
   KEGG R01196

7. 2-oxoglutarate:ferredoxin oxidoreductase (decarboxylating), EC 1.2.7.3
   2 H(+) + CO(2) + 2 reduced ferredoxin + succinyl-CoA(5-) <=> CoA + 2 oxidized ferredoxin + 2-oxoglutarate  (intracellular)
   Genes: M6_Spy0779
   KEGG R01197

8. ATP:pyruvate,phosphate phosphotransferase, EC 2.7.9.1
   pyruvate + ATP + phosphate <=> H(+) + diphosphate(3-) + AMP + phosphoenolpyruvate  (intracellular)
   Genes: M6_Spy1503 or MetaCyc_GHNO_1576_MONOMER
   KEGG R00206

9. ATP:pyruvate,water phosphotransferase, EC 2.7.9.2
   H2O + pyruvate + ATP <=> 2 H(+) + AMP + phosphoenolpyruvate + phosphate  (intracellular)
   Genes: M6_Spy0975
   KEGG R00199

10. acetyl-CoA:oxaloacetate C-acetyltransferase [(pro-S)-carboxymethyl-forming, ADP-phosphorylating], EC 2.3.3.8, 4.1.3.6
   CoA + citrate + ATP <=> acetyl-CoA(4-) + oxaloacetate + ADP + phosphate  (intracellular)
   Genes: M6_Spy0894 or M6_Spy0895 or M6_Spy0896
   KEGG R00352

11. (3S)-citryl-CoA oxaloacetate-lyase (acetyl-CoA-forming), EC 4.1.3.34
   acetyl-CoA(4-) + oxaloacetate <=> (3S)-citryl-CoA(6-)  (intracellular)
   Genes: MetaCyc_GHNO_955_MONOMER
   KEGG R00354

12. (S)-malate:NAD+ oxidoreductase, EC 1.1.1.299, 1.1.1.37, 1.1.1.38
   H(+) + NADH(2-) + oxaloacetate <=> NAD(+) + (S)-malate  (intracellular)
   Genes: MetaCyc_GHNO_929_MONOMER
   KEGG R00342

13. (S)-malate hydro-lyase (fumarate-forming), EC 4.2.1.2
   H2O + fumarate(2-) <=> (S)-malate  (intracellular)
   Genes: MetaCyc_GHNO_116_MONOMER
   KEGG R01082

14. 5-methyltetrahydrofolate:NAD+ oxidoreductase, EC 1.5.1.20
   H(+) + NADH(2-) + (6R)-5,10-methylenetetrahydrofolate <=> 5-methyltetrahydrofolate(2-) + NAD(+)  (intracellular)
   KEGG R07168

15. ATP:acetate phosphotransferase, EC 2.7.2.1, 2.7.2.15
   acetyl phosphate(2-) + ADP <=> acetate + ATP  (intracellular)
   Genes: M6_Spy0142 or MetaCyc_GHNO_1379_MONOMER or MetaCyc_GHNO_192_MONOMER
   KEGG R00315

16. 5,10-methylenetetrahydrofolate:NADP+ oxidoreductase, EC 1.5.1.5
   (6R)-5,10-methylenetetrahydrofolate + NADP(+) <=> (6R)-5,10-methenyltetrahydrofolate + NADPH  (intracellular)
   Genes: M6_Spy1254 or MetaCyc_GHNO_1314_MONOMER
   KEGG R01220

17. 5,10-Methenyltetrahydrofolate 5-hydrolase (decyclizing), EC 3.5.4.9, 6.3.4.3
   H2O + (6R)-5,10-methenyltetrahydrofolate <=> H(+) + 10-formyltetrahydrofolate(2-)  (intracellular)
   Genes: M6_Spy1254 or MetaCyc_GHNO_1314_MONOMER
   KEGG R01655

18. Formate:tetrahydrofolate ligase (ADP-forming), EC 3.5.4.9, 6.3.4.3
   ATP + formate + (6S)-5,6,7,8-tetrahydrofolate <=> 10-formyltetrahydrofolate(2-) + ADP + phosphate  (intracellular)
   Genes: M6_Spy0916 or M6_Spy1771 or M6_Spy0075 or M6_Spy0076 or MetaCyc_GHNO_976_MONOMER or MetaCyc_GHNO_1853_MONOMER
   KEGG R00943

19. citrate hydro-lyase (cis-aconitate-forming), EC 4.2.1.3, 4.2.1.4
   H2O + cis-aconitate(3-) <=> citrate  (intracellular)
   KEGG R01325

20. (S)-3-Hydroxybutanoyl-CoA hydro-lyase, EC 4.2.1.-, 4.2.1.116, 4.2.1.17, 4.2.1.55
   H2O + crotonoyl-CoA(4-) <=> (S)-3-hydroxybutanoyl-CoA(4-)  (intracellular)
   KEGG R03026

Subsystem: Carbon fixation pathways in prokaryotes